One subsystem of 1432052.0 (lanl/friendlyNets), a genome-scale metabolic model of Eisenbergiella tayi: 3 reactions and 1 gene.
The model file names no subsystems; reactions are grouped by the subsystem or pathway that their identifiers have in BiGG, VMH, KEGG or MetaCyc, so a group may be only a fragment of its pathway.

- 3-Methylsalicylate + NADH + O2 + 2 H+ => 3-Methylcatechol + H2O + NAD + CO2 in the cytosol. salicylate,NADH:oxygen oxidoreductase (1-hydroxylating,decarboxylating) (EC 1.14.13.1), encoded by WP_069151928.1.
- m-Cresotic acid + NADH + O2 + 2 H+ => 4-Methylcatechol + H2O + NAD + CO2 in the cytosol. salicylate,NADH:oxygen oxidoreductase (1-hydroxylating,decarboxylating) (EC 1.14.13.1), encoded by WP_069151928.1.
- 4-Hydroxymethylsalicylate + NADH + O2 + 2 H+ => 4-Hydroxymethylcatechol + H2O + NAD + CO2 in the cytosol. salicylate,NADH:oxygen oxidoreductase (1-hydroxylating,decarboxylating) (EC 1.14.13.1), encoded by WP_069151928.1.

Subsystem: Naphthalene degradation